Sulfur metabolism in Enterococcus faecalis T8
Subsystem of AGORA2 Enterococcus faecalis T8, a genome-scale metabolic model of Enterococcus faecalis T8, version 2.01. It holds 6 reactions and 16 genes.

- S-Alkyl-L-cysteine S-oxide <-> 2-aminoacrylic acid + Alkyl sulfenate in the cytosol. S-Alkyl-L-cysteine S-oxide alkyl-sulfenate-lyase, encoded by WP_002387878.1 or EFYG_RS17495 or EFYG_RS05575.
- 2 Aryl thiol + Hydroperoxide <-> Water + alcohol + Oxidized thiol-containing reductant (R-S-S-R) in the cytosol. thiol-containing-reductant:hydroperoxide oxidoreductase, encoded by WP_002385154.1 or WP_002367212.1.
- Acetoacetate + Coenzyme M + Nicotinamide adenine dinucleotide phosphate <-> Carbon dioxide + Nicotinamide adenine dinucleotide phosphate - reduced + 2-(2-Oxopropylthio)ethanesulfonate in the cytosol. 2-mercaptoethanesulfonate,acetoacetate:NADP+ oxidoreductase, encoded by WP_002357780.1.
- Water + S-Methyl-3-phospho-1-thio-D-glycerate <-> proton + S-Methyl-1-thio-D-glycerate + hydrogenphosphate in the cytosol. S-Methyl-3-phospho-1-thio-D-glycerate phosphohydrolase, encoded by WP_002364868.1 or EFYG_RS05475.
- proton + Nicotinamide adenine dinucleotide phosphate - reduced + Oxidized thioredoxin <-> Nicotinamide adenine dinucleotide phosphate + Reduced thioredoxin in the cytosol. Thioredoxin reductase (EC 1.8.1.9), encoded by WP_002388432.1 or EFYG_RS07895 or EFYG_RS05560.
- 2 Reduced glutathione + thiosulfate(2-) <-> Oxidized glutathione + Hydrogen sulfide + Sulfite in the cytosol. Thiosulfate thiol sulfurtransferase, encoded by WP_002388307.1 or WP_002388226.1 or EFYG_RS12365 or WP_002356959.1 or EFYG_RS10865.